One subsystem of 2702.495 (emmamglass/bacterialvaginosis_interactions), a genome-scale metabolic model of Gardnerella vaginalis: 4 reactions and 4 genes.
The model file names no subsystems; reactions are grouped by the subsystem or pathway that their identifiers have in BiGG, VMH, KEGG or MetaCyc, so a group may be only a fragment of its pathway.
Gene identifiers with a prefix, such as pmf:P9303_17651, appear to be sequence matches in KEGG and can belong to other species.

1. 3-(4-Hydroxyphenyl)pyruvate keto-enol-isomerase, EC 5.3.2.1
   p-hydroxyphenylpyruvate → 4-Hydroxy-enol-phenylpyruvate  (cytosol)
   Genes: pmf:P9303_17651

2. 3,4-Dihydroxy-L-Phenylalanine:Oxygen 4,5-Oxidoreductase (Recyclizing), EC 1.13.11.-, 1.13.11.29
   L-Dopa + O2 → 4-(L-Alanin-3-yl)-2-hydroxy-cis,cis-muconate 6-semialdehyde + H+  (cytosol)
   Genes: mtv:RVBD_0781

3. 3-Fumarylpyruvate Fumarylhydrolase, EC 3.7.1.-, 3.7.1.20, 3.7.1.5
   3-Fumarylpyruvate + H2O → Pyruvate + H+ + Fumarate  (cytosol)
   Genes: gur:Gura_3666

4. 3,4-Dihydroxyphenylglycolaldehyde Reductase, EC 1.1.1.1
   3,4-Dihydroxymandelaldehyde + NADH + H+ ⇌ 3,4-Dihydroxyphenylethyleneglycol + NAD  (cytosol)
   Genes: gva:HMPREF0424_0254

Subsystem: Tyrosine metabolism